RAW264_7_withacetate_lactate (mabouelkheirdepauw/modelwithlactateandacetate): Demand
Organism: Mus musculus
1 reaction.

Boundary reactions, cytoplasm, both ways: Tyr-194 of apo-glycogenin protein (primer for glycogen synthesis).